MDAMB_231 (SysBioChalmers/EnzymeConstrained_humanModels): Fatty acid elongation (odd-chain)
Organism: Homo sapiens
12 reactions and 10 genes.

reaction | equation | compartment | EC | gene rule | PMID
Very-Long-Chain 3-Oxoacyl Coenzyme A Synthase | H+ + heptadecanoyl-CoA + malonyl-CoA => 3-oxononadecanoyl-CoA + CO2 + CoA | cytosol | 2.3.1.199 | ELOVL5 or ELOVL1 or ELOVL7 or ELOVL6 | 10479480
Very-Long-Chain 3-Oxoacyl Coenzyme A Reductase | 3-oxononadecanoyl-CoA + H+ + NADPH => 3-hydroxynonadecanoyl-CoA + NADP+ | cytosol | 1.1.1.330 | HSD17B12 | 10479480
Very-Long-Chain (3R)-3-Hydroxyacyl Coenzyme A Dehydratase | 3-hydroxynonadecanoyl-CoA => (2E)-nonadecenoyl-CoA + H2O | cytosol | 4.2.1.134 | HACD3 or HIGD2A or HACD1 or HACD2 | 10479480
Very-Long-Chain Enoyl Coenzyme A Reductase | (2E)-nonadecenoyl-CoA + H+ + NADPH => NADP+ + nonadecanoyl-CoA | cytosol | 1.3.1.93 | TECR | 10479480
Very-Long-Chain 3-Oxoacyl Coenzyme A Synthase | H+ + malonyl-CoA + nonadecanoyl-CoA => 3-oxoheneicosanoyl-CoA + CO2 + CoA | cytosol | 2.3.1.199 | ELOVL5 or ELOVL1 or ELOVL7 or ELOVL6 | 10479480
Very-Long-Chain 3-Oxoacyl Coenzyme A Reductase | 3-oxoheneicosanoyl-CoA + H+ + NADPH => 3-hydroxyheneicosanoyl-CoA + NADP+ | cytosol | 1.1.1.330 | HSD17B12 | 10479480
Very-Long-Chain (3R)-3-Hydroxyacyl Coenzyme A Dehydratase | 3-hydroxyheneicosanoyl-CoA => (2E)-heneicosenoyl-CoA + H2O | cytosol | 4.2.1.134 | HACD3 or HIGD2A or HACD1 or HACD2 | 10479480
Very-Long-Chain Enoyl Coenzyme A Reductase | (2E)-heneicosenoyl-CoA + H+ + NADPH => heneicosanoyl-CoA + NADP+ | cytosol | 1.3.1.93 | TECR | 10479480
Very-Long-Chain 3-Oxoacyl Coenzyme A Synthase | H+ + heneicosanoyl-CoA + malonyl-CoA => 3-oxotricosanoyl-CoA + CO2 + CoA | cytosol | 2.3.1.199 | ELOVL5 or ELOVL1 or ELOVL7 or ELOVL6 | 10479480
Very-Long-Chain 3-Oxoacyl Coenzyme A Reductase | 3-oxotricosanoyl-CoA + H+ + NADPH => 3-hydroxytricosanoyl-CoA + NADP+ | cytosol | 1.1.1.330 | HSD17B12 | 10479480
Very-Long-Chain (3R)-3-Hydroxyacyl Coenzyme A Dehydratase | 3-hydroxytricosanoyl-CoA => (2E)-tricosenoyl-CoA + H2O | cytosol | 4.2.1.134 | HACD3 or HIGD2A or HACD1 or HACD2 | 10479480
Very-Long-Chain Enoyl Coenzyme A Reductase | (2E)-tricosenoyl-CoA + H+ + NADPH => NADP+ + tricosanoyl-CoA | cytosol | 1.3.1.93 | TECR | 10479480